One subsystem of Lreu_0531 (Lactobacillus_reuteri_MM41A_GEM), a genome-scale metabolic model of Limosilactobacillus reuteri: 11 reactions and 11 genes.
The model file names no subsystems; reactions are grouped by the subsystem or pathway that their identifiers have in BiGG, VMH, KEGG or MetaCyc, so a group may be only a fragment of its pathway.

1. Formate-tetrahydrofolate ligase, EC 6.3.4.3
   ATP + Formate + 5,6,7,8-Tetrahydrofolate -> 10-Formyltetrahydrofolate + ADP + Phosphate  (cytosol)
   Genes: (MBLCLPDI_00137) or (MBLCLPDI_00137)
   Rhea 20221, 20222; KEGG R00943; MetaNetX MNXR99672

2. Methenyltetrahydrofolate cyclohydrolase, EC 3.5.4.9
   H2O + 5,10-Methenyltetrahydrofolate <-> 10-Formyltetrahydrofolate + H+  (cytosol)
   Genes: (MBLCLPDI_01316) or ((MBLCLPDI_00137 or MBLCLPDI_01316))
   Rhea 23700, 23701; KEGG R01655; MetaNetX MNXR101748

3. 2-amino-4-hydroxy-6-hydroxymethyldihydropteridine diphosphokinase
   2 Amino 4 hydroxy 6 hydroxymethyl 7 8 dihydropteridine + ATP -> 2 Amino 4 hydroxy 6 hydroxymethyl 7 8 dihydropteridine diphosphate + AMP + H+  (cytosol)
   Genes: ((MBLCLPDI_01414) or (MBLCLPDI_01415)) or (MBLCLPDI_01415)
   MetaNetX MNXR100693

4. Dihydropteroate synthase, EC 2.5.1.15
   2 Amino 4 hydroxy 6 hydroxymethyl 7 8 dihydropteridine diphosphate + 4-Aminobenzoate -> Dihydropteroate + Diphosphate  (cytosol)
   Genes: (MBLCLPDI_01411) or (MBLCLPDI_01411)
   Rhea 19949, 19950; KEGG R03067; MetaNetX MNXR97439

5. TetrahydrofolateL glutamate gamma ligase  ADP forming, EC 6.3.2.17
   ATP + L-Glutamate + 5,6,7,8-Tetrahydrofolate <-> ADP + H+ + Phosphate + Tetrahydrofolyl Glu 2  (cytosol)
   Genes: MBLCLPDI_01413 or MBLCLPDI_00560
   MetaNetX MNXR104808

6. Glycolaldehyde dehydrogenase, EC 1.2.1.21
   Glycolaldehyde + H2O + NAD+ -> Glycolate + 2 H+ + NADH  (cytosol)

7. Glycine Cleavage System, EC 1.4.4.2, 1.8.1.4, 2.1.2.10
   Glycine + NAD+ + 5,6,7,8-Tetrahydrofolate -> CO2 + 5,10-Methylenetetrahydrofolate + NADH + Ammonium  (cytosol)
   Genes: MBLCLPDI_00191 or MBLCLPDI_00524 or (MBLCLPDI_00191 and MBLCLPDI_00524)

8. Methylenetetrahydrofolate dehydrogenase (NADP), EC 1.5.1.5
   5,10-Methylenetetrahydrofolate + NADP+ <-> 5,10-Methenyltetrahydrofolate + NADPH  (cytosol)
   Genes: (MBLCLPDI_01316) or (MBLCLPDI_01316)
   Rhea 22812, 22813; KEGG R01220; MetaNetX MNXR101749

9. Tetrahydrofolate aminomethyltransferase, EC 2.1.2.10
   H2O [cytosol] + 5,10-Methenyltetrahydrofolate [cytosol] -> 5_Formyltetrahydrofolate [default] + H+ [cytosol]
   Genes: MBLCLPDI_00504

10. 5 formyltetrahydrofolate cyclo ligase, EC 6.3.3.2
   5_Formyltetrahydrofolate [default] + ATP [cytosol] -> ADP [cytosol] + 5,10-Methenyltetrahydrofolate [cytosol] + Phosphate [cytosol]
   Genes: (MBLCLPDI_01344) or (MBLCLPDI_01344)

11. Methylenetetrahydrofolate dehydrogenase  NAD, EC 1.5.1.15
   5,10-Methylenetetrahydrofolate + NAD+ -> 5,10-Methenyltetrahydrofolate + NADH  (cytosol)
   Genes: MBLCLPDI_01316

Subsystem: Folate Metabolism